Glycerophospholipid metabolism - Streptococcus pyogenes STAB901 (serotype M44)
KEGG pathway spyo00564
Organism: Streptococcus pyogenes STAB901 (serotype M44) (Prokaryotes > Bacteria > Bacilli > Streptococcus)
Genes are placed on KEGG's reference pathway by orthology. The organism may not use every step.
Class: Metabolism > Lipid metabolism

Reactions
  1,2-Diacyl-sn-glycerol => Phosphatidate. ATP + 1,2-Diacyl-sn-glycerol <=> ADP + Phosphatidate (R02240, EC 2.7.1.107). Catalysed by diacylglycerol kinase (ATP): STAB901_03145.
  sn-Glycerol 3-phosphate <=> Glycerone phosphate. sn-Glycerol 3-phosphate + NAD+ <=> Glycerone phosphate + NADH + H+ (R00842, EC 1.1.1.94). Catalysed by glycerol-3-phosphate dehydrogenase (NAD(P)+): STAB901_01215.
  1-Acyl-sn-glycerol 3-phosphate => Phosphatidate. Phosphatidate + CoA <=> 1-Acyl-sn-glycerol 3-phosphate + Acyl-CoA (R02241, EC 2.3.1.51). Catalysed by 1-acyl-sn-glycerol-3-phosphate acyltransferase: STAB901_06015.
  sn-Glycerol 3-phosphate <=> Glycerone phosphate. sn-Glycerol 3-phosphate + NADP+ <=> Glycerone phosphate + NADPH + H+ (R00844, EC 1.1.1.94). Catalysed by glycerol-3-phosphate dehydrogenase (NAD(P)+): STAB901_01215.
  sn-Glycerol 3-phosphate <=> Glycerone phosphate. sn-Glycerol 3-phosphate + Oxygen <=> Glycerone phosphate + Hydrogen peroxide (R00846, EC 1.1.3.21). Catalysed by alpha-glycerophosphate oxidase: STAB901_06940.
  sn-Glycerol 3-phosphate => 1-Acyl-sn-glycerol 3-phosphate. Acyl phosphate + sn-Glycerol 3-phosphate <=> 1-Acyl-sn-glycerol 3-phosphate + Orthophosphate (R12241, EC 2.3.1.275). Catalysed by acyl phosphate:glycerol-3-phosphate acyltransferase: STAB901_03815.
  CDP-diacylglycerol => Phosphatidylglycerophosphate. CDP-diacylglycerol + sn-Glycerol 3-phosphate <=> CMP + Phosphatidylglycerophosphate (R01801, EC 2.7.8.5). Catalysed by CDP-diacylglycerol---glycerol-3-phosphate 3-phosphatidyltransferase: STAB901_09000.
  Phosphatidylglycerophosphate => Phosphatidylglycerol. Phosphatidylglycerophosphate + H2O <=> Phosphatidylglycerol + Orthophosphate (R02029, EC 3.1.3.27). Catalysed by phosphatidylglycerophosphatase B: STAB901_07555.
  Phosphatidylglycerol => Cardiolipin. 2 Phosphatidylglycerol <=> Cardiolipin + Glycerol (R07390, EC 2.7.8.-). Catalysed by cardiolipin synthase A/B: STAB901_05220.
